A KEGG organism pathway
Organism: Sporomusa rhizae (Prokaryotes > Bacteria > other Bacillota > Sporomusa)
Genes are placed on KEGG's reference pathway by orthology. The organism may not use every step.
Only part of this genome's gene assignments is listed here.

[Reactions]
* L-Glutamate => L-Glutamyl-tRNA(Glu). tRNA(Glu) + L-Glutamate + ATP <=> L-Glutamyl-tRNA(Glu) + Diphosphate + AMP (R05578, EC 6.1.1.24). Catalysed by nondiscriminating glutamyl-tRNA synthetase: gltX (SRRS_04050).
* L-Tyrosine => Iminoglycine. L-Tyrosine + S-Adenosyl-L-methionine + Reduced acceptor <=> Iminoglycine + 4-Cresol + 5'-Deoxyadenosine + L-Methionine + Acceptor (R10246, EC 4.1.99.19). Catalysed by 2-iminoacetate synthase: mqnC_1 (SRRS_09310).
* (S)-Dihydroorotate => Orotate. (S)-Dihydroorotate + NAD+ <=> Orotate + H+ + NADH (R01869, EC 1.3.1.14). Catalysed by dihydroorotate dehydrogenase (NAD+) catalytic subunit: pyrD (SRRS_28140).
* 5,10-Methenyltetrahydrofolate <=> 10-Formyltetrahydrofolate. 5,10-Methenyltetrahydrofolate + H2O <=> 10-Formyltetrahydrofolate + H+ (R01655, EC 3.5.4.9). Catalysed by methenyltetrahydrofolate cyclohydrolase: fchA_2 (SRRS_20310).
* D-Ribose 5-phosphate + D-Glyceraldehyde 3-phosphate + L-Glutamine => Pyridoxal phosphate. D-Ribose 5-phosphate + D-Glyceraldehyde 3-phosphate + L-Glutamine <=> Pyridoxal phosphate + L-Glutamate + 3 H2O + Orthophosphate (R10089, EC 4.3.3.6). Catalysed by pyridoxal 5'-phosphate synthase pdxS subunit: pdxS (SRRS_44020).
* L-Methionine => S-Adenosyl-L-methionine. Orthophosphate + Diphosphate + S-Adenosyl-L-methionine <=> ATP + L-Methionine + H2O (R00177, EC 2.5.1.6). Catalysed by S-adenosylmethionine synthetase: metK (SRRS_25010).

Name of this pathway: Biosynthesis of cofactors - Sporomusa rhizae
KEGG pathway srha01240
Class: Pathway map
